Cardiolipin Biosynthesis CL(8:0/i-12:0/14:0/20:0) (PW442796)

Organism: Mus musculus
Category: Metabolic
Propagated by homology from PW379827

Summary:
Cardiolipin (CL) is an important component of the inner mitochondrial membrane where it constitutes about 20% of the total lipid composition. It is essential for the optimal function of numerous enzymes that are involved in mitochondrial energy metabolism (Wikipedia). Cardiolipin biosynthesis occurs mainly in the mitochondria, but there also exists an alternative synthesis route for CDP-diacylglycerol that takes place in the endoplasmic reticulum. This second route may supplement this pathway. All membrane-localized enzymes are coloured dark green in the image. First, dihydroxyacetone phosphate (or glycerone phosphate) from glycolysis is used by the cytosolic enzyme glycerol-3-phosphate dehydrogenase [NAD(+)] to synthesize sn-glycerol 3-phosphate. Second, the mitochondrial outer membrane enzyme glycerol-3-phosphate acyltransferase esterifies an acyl-group to the sn-1 position of sn-glycerol 3-phosphate to form 1-acyl-sn-glycerol 3-phosphate (lysophosphatidic acid or LPA). Third, the enzyme 1-acyl-sn-glycerol-3-phosphate acyltransferase converts LPA into phosphatidic acid (PA or 1,2-diacyl-sn-glycerol 3-phosphate) by esterifying an acyl-group to the sn-2 position of the glycerol backbone. PA is then transferred to the inner mitochondrial membrane to continue cardiolipin synthesis. Fourth, magnesium-dependent phosphatidate cytidylyltransferase catalyzes the conversion of PA into CDP-diacylglycerol. Fifth, CDP-diacylglycerol--glycerol-3-phosphate 3-phosphatidyltransferase synthesizes phosphatidylglycerophosphate (PGP). Sixth, phosphatidylglycerophosphatase and protein-tyrosine phosphatase dephosphorylates PGP to form phosphatidylglycerol (PG). Last, cardiolipin synthase catalyzes the synthesis of cardiolipin by transferring a phosphatidyl group from a second CDP-diacylglycerol to PG. It requires a divalent metal cation cofactor.

Proteins:
Glycerol-3-phosphate dehydrogenase [NAD(+)], cytoplasmic (Gpd1, P13707); Glycerol-3-phosphate dehydrogenase [NAD(+)], cytoplasmic (Gpd1, Q5DTS5); 1-Acyl-sn-glycerol-3-phosphate acyltransferase epsilon (Agpat5, Q9D1E8); 1-acyl-sn-glycerol-3-phosphate acyltransferase epsilon (Agpat5, Q8CGN6); Phosphatidate cytidylyltransferase 2 (Cds2, Q99L43); Phosphatidate cytidylyltransferase 2 (Cds2, Q6NSU1); CDP-diacylglycerol--glycerol-3-phosphate 3-phosphatidyltransferase, mitochondrial (Pgs1, Q8BHF7); CDP-diacylglycerol--glycerol-3-phosphate 3-phosphatidyltransferase, mitochondrial (Pgs1, Q8R4R7); Phosphatidylglycerophosphatase and protein-tyrosine phosphatase 1 (Ptpmt1, Q66GT5); Phosphatidylglycerophosphatase and protein-tyrosine phosphatase 1 (Ptpmt1, Q9D622); Glycerol-3-phosphate acyltransferase; Cardiolipin synthase

Genes in the diagram:
Gpam, Crls1

Metabolites:
CDP-DG(14:0/20:0); Coenzyme A; Cytidine monophosphate; Cytidine triphosphate; Dihydroxyacetone phosphate; Glycerol 3-phosphate; Hydrogen Ion; Isododecanoyl-CoA; LysoPA(8:0/0:0); NAD; NADH; Octanoyl-CoA; PA(8:0/i-12:0); PG(16:0/16:0); Phosphate; Pyrophosphate; Water

Reactions among these elements:
1. Dihydroxyacetone phosphate + NADH => Glycerol 3-phosphate + NAD; catalysed by Glycerol-3-phosphate dehydrogenase [NAD(+)], cytoplasmic (Gpd1)
2. Octanoyl-CoA + Glycerol 3-phosphate => Coenzyme A + LysoPA(8:0/0:0); catalysed by Glycerol-3-phosphate acyltransferase (Gpam)
3. LysoPA(8:0/0:0) + Isododecanoyl-CoA => Coenzyme A + PA(8:0/i-12:0); catalysed by 1-Acyl-sn-glycerol-3-phosphate acyltransferase epsilon